Path2Models BMID000000141042: Pyrimidine metabolism
Organism: Pseudomonas fluorescens F113
66 reactions and 60 genes.
The model assigns no subsystems; reactions are grouped by the KEGG pathway of their KEGG reaction, so a group may be only a fragment of its pathway. Arrows are two-way because the pipeline did not curate directions.

- UDP + ADP <=> ATP + UMP(2-) in the intracellular. ATP:UMP phosphotransferase (EC 2.7.4.14, 2.7.4.22, 2.7.4.25, 2.7.4.4), encoded by PSF113_1135 or PSF113_1641 or MetaCyc_GJXA_1657_MONOMER.
- uracil + 5-phosphoribosyl diphosphate <=> diphosphate(3-) + UMP(2-) in the intracellular. UMP:diphosphate phospho-alpha-D-ribosyltransferase (EC 2.4.2.9), encoded by PSF113_4912 or PSF113_5534.
- orotate + 5-phosphoribosyl diphosphate <=> diphosphate(3-) + orotidine 5'-phosphate(3-) in the intracellular. Orotidine-5'-phosphate:diphosphate phospho-alpha-D-ribosyl-transferase (EC 2.4.2.10), encoded by PSF113_5764.
- H(+) + orotidine 5'-phosphate(3-) <=> CO(2) + UMP(2-) in the intracellular. orotidine-5'-phosphate carboxy-lyase (UMP-forming) (EC 4.1.1.23), encoded by PSF113_4209.
- 2 H(+) + H2O + N-carbamoyl-beta-alaninate <=> CO(2) + beta-alanine zwitterion + NH4(+) in the intracellular. N-Carbamoyl-beta-alanine amidohydrolase (EC 3.5.1.6), no gene assigned.
- H(+) + H2O + CTP(3-) <=> UTP (3-) + NH4(+) in the intracellular. CTP aminohydrolase (EC 3.5.4.13), encoded by PSF113_1219.
- 2 H(+) + CTP(3-) + ADP + phosphate <=> UTP (3-) + NH4(+) + ATP in the intracellular. UTP:ammonia ligase (ADP-forming) (EC 6.3.4.2), encoded by PSF113_1151.
- H(+) + H2O + cytosine <=> NH4(+) + uracil in the intracellular. Cytosine aminohydrolase (EC 3.5.4.1), encoded by PSF113_1872 or MetaCyc_GJXA_1890_MONOMER.
- H(+) + H2O + dCTP(3-) <=> NH4(+) + dUTP(3-) in the intracellular. dCTP aminohydrolase (EC 3.5.4.13, 3.5.4.14), encoded by PSF113_1219 or MetaCyc_GJXA_1236_MONOMER.
- thioredoxin disulfide + H2O + dUTP(3-) <=> UTP (3-) + thioredoxin in the intracellular. 2'-Deoxyuridine 5'-triphosphate:oxydized-thioredoxin 2'-oxidoreductase (EC 1.17.4.2), encoded by PSF113_3785.
- thioredoxin + UDP <=> thioredoxin disulfide + H2O + dUDP in the intracellular. 2'-Deoxyuridine 5'-diphosphate:oxidized-thioredoxin 2'-oxidoreductase (EC 1.17.4.1), encoded by PSF113_4450 or PSF113_4498 or MetaCyc_GJXA_5690_MONOMER.
- H(+) + ATP + dUDP <=> dUTP(3-) + ADP in the intracellular. ATP:dUDP phosphotransferase (EC 2.7.4.6), encoded by PSF113_1019 or MetaCyc_GJXA_1035_MONOMER.
- H2O + dUTP(3-) <=> H(+) + diphosphate(3-) + dUMP in the intracellular. dUTP nucleotidohydrolase (EC 3.6.1.19, 3.6.1.23), encoded by PSF113_5761 or PSF113_5547 or MetaCyc_GJXA_1236_MONOMER.
- dUDP + ADP <=> dUMP + ATP in the intracellular. ATP:dUMP phosphotransferase (EC 2.7.4.14, 2.7.4.22, 2.7.4.25, 2.7.4.4, 2.7.4.9, 2.7.4.-), encoded by PSF113_4142.
- (6R)-5,10-methylenetetrahydrofolate + dUMP <=> dTMP + dihydrofolate(2-) in the intracellular. 5,10-Methylenetetrahydrofolate:dUMP C-methyltransferase (EC 2.1.1.45), encoded by PSF113_0243 or MetaCyc_GJXA_714_MONOMER.
- dTDP + ADP <=> dTMP + ATP in the intracellular. ATP:dTMP phosphotransferase (EC 2.7.4.12, 2.7.4.9), encoded by PSF113_4142 or MetaCyc_GJXA_4170_MONOMER.
- H2O + dTMP <=> thymidine + phosphate in the intracellular. Thymidylate 5'-phosphohydrolase (EC 3.1.3.35, 3.1.3.5), encoded by PSF113_1161 or PSF113_1690.
- thymidine + phosphate <=> thymine + 2-deoxy-alpha-D-ribose 1-phosphate(2-) in the intracellular. thymidine:phosphate deoxy-alpha-D-ribosyltransferase (EC 2.4.2.2, 2.4.2.4), encoded by MetaCyc_GJXA_894_MONOMER.
- H(+) + H2O + 5-methylcytosine <=> NH4(+) + thymine in the intracellular. 5-Methylcytosine aminohydrolase (EC 3.5.4.1), encoded by PSF113_1872.
- H(+) + H2O + cytidine <=> NH4(+) + uridine in the intracellular. Cytidine aminohydrolase (EC 3.5.4.5), no gene assigned.
- H2O + UMP(2-) <=> uridine + phosphate in the intracellular. Uridine 5'-monophosphate phosphohydrolase (EC 3.1.3.1, 3.1.3.2, 3.1.3.25, 3.1.3.31, 3.1.3.5, 3.1.4.16), encoded by PSF113_1161 or PSF113_1690.
- H(+) + uridine + GTP <=> H(+) + GDP(2-) + UMP(2-) in the intracellular. GTP:uridine 5'-phosphotransferase (EC 2.7.1.48), no gene assigned.
- H(+) + cytidine + GTP <=> H(+) + GDP(2-) + CMP in the intracellular. GTP:cytidine 5'-phosphotransferase (EC 2.7.1.-, 2.7.1.48), no gene assigned.
- H2O + UDP-D-glucose(2-) <=> 2 H(+) + UMP(2-) + alpha-D-glucose 1-phosphate(2-) in the intracellular. UDP-glucose glucophosphohydrolase (EC 3.6.1.45, 3.6.1.8, 3.6.1.9), encoded by PSF113_4424.
- H(+) + diphosphate(3-) + UMP(2-) <=> UTP (3-) + H2O in the intracellular. Uridine triphosphate pyrophosphohydrolase (EC 3.1.3.31, 3.1.4.1, 3.6.1.19, 3.6.1.23, 3.6.1.8, 3.6.1.9), encoded by PSF113_4424 or PSF113_5547.
- diphosphate(3-) + A 3'-phosphopolynucleotide <=> UTP (3-) + A 3'-phosphopolynucleotide in the intracellular. UTP:RNA uridylyltransferase (EC 2.7.7.48, 2.7.7.52, 2.7.7.6), encoded by PSF113_5271 or PSF113_5301 or PSF113_5302 or PSF113_5771.
- UDP + A 3'-phosphopolynucleotide <=> A 3'-phosphopolynucleotide + phosphate in the intracellular. polyribonucleotide:phosphate uridylyltransferase (EC 2.7.7.8), encoded by PSF113_0874.
- A 3'-phosphopolynucleotide + CTP(3-) <=> diphosphate(3-) + A 3'-phosphopolynucleotide in the intracellular. CTP:RNA cytidylyltransferase (DNA-directed) (EC 2.7.7.48, 2.7.7.6), encoded by PSF113_5271 or PSF113_5301 or PSF113_5302 or PSF113_5771.
- CDP + A 3'-phosphopolynucleotide <=> A 3'-phosphopolynucleotide + phosphate in the intracellular. polyribonucleotide:phosphate cytidylyltransferase (EC 2.7.7.8), encoded by PSF113_0874.
- diphosphate(3-) + DNA <=> dCTP(3-) + DNA in the intracellular. Deoxycytidine triphosphate:DNA deoxynucleotidyltransferase (DNA-directed) (EC 2.7.7.7), encoded by PSF113_0002 or PSF113_0036 or PSF113_1148 or PSF113_3628 or PSF113_4022 or PSF113_4141 or PSF113_4723 or PSF113_5117 or PSF113_5148 or PSF113_5409.
- thioredoxin + CTP(3-) <=> thioredoxin disulfide + H2O + dCTP(3-) in the intracellular. 2'-Deoxyuridine 5'-triphosphate:oxydized-thioredoxin 2'-oxidoreductase (EC 1.17.4.2), encoded by PSF113_3785.
- H(+) + ATP + dCDP <=> dCTP(3-) + ADP in the intracellular. ATP:dCDP phosphotransferase (EC 2.7.4.6), encoded by PSF113_1019 or MetaCyc_GJXA_1035_MONOMER.
- H(+) + thioredoxin disulfide + NADPH <=> thioredoxin + NADP(+) in the intracellular. NADPH:oxidized-thioredoxin oxidoreductase (EC 1.6.4.5, 1.8.1.9), encoded by PSF113_2176 or PSF113_4883 or MetaCyc_GJXA_1477_MONOMER or MetaCyc_GJXA_2991_MONOMER.
- H(+) + thymine + NADPH <=> NADP(+) + 5,6-dihydrothymine in the intracellular. 5,6-Dihydrothymine:NADP+ oxidoreductase (EC 1.3.1.2), encoded by MetaCyc_GJXA_2379_MONOMER.
- H2O + 5,6-dihydrothymine <=> H(+) + 3-ureido-isobutyrate in the intracellular. 5,6-Dihydrothymine amidohydrolase (EC 3.5.2.2), encoded by PSF113_2360 or MetaCyc_GJXA_2381_MONOMER.
- H(+) + uracil + NADPH <=> NADP(+) + 5,6-dihydrouracil in the intracellular. 5,6-Dihydrouracil:NADP+ oxidoreductase (EC 1.3.1.1, 1.3.1.2), encoded by MetaCyc_GJXA_2379_MONOMER.
- H2O + 5,6-dihydrouracil <=> H(+) + N-carbamoyl-beta-alaninate in the intracellular. 5,6-Dihydrouracil amidohydrolase (EC 3.5.2.2), encoded by PSF113_2360 or MetaCyc_GJXA_2381_MONOMER.
- thioredoxin + CDP <=> thioredoxin disulfide + H2O + dCDP in the intracellular. 2'-Deoxycytidine diphosphate:oxidized-thioredoxin 2'-oxidoreductase (EC 1.17.4.1), encoded by PSF113_4450 or PSF113_4498 or MetaCyc_GJXA_5690_MONOMER.
- dCDP + ADP <=> dCMP(2-) + ATP in the intracellular. ATP:dCMP phosphotransferase (EC 2.7.4.14, 2.7.4.25, 2.7.4.-), encoded by PSF113_1641 or MetaCyc_GJXA_1657_MONOMER.
- H2O + dCMP(2-) <=> 2'-deoxycytidine + phosphate in the intracellular. 2'-Deoxycytidine 5'-monophosphate phosphohydrolase (EC 3.1.3.-, 3.1.3.5), encoded by PSF113_1161 or PSF113_1690.
- H2O + dCDP <=> H(+) + dCMP(2-) + phosphate in the intracellular. dCDP nucleotidohydrolase (EC 3.6.1.12, 3.6.1.15, 3.6.1.19, 3.6.1.6, 3.6.1.9), encoded by PSF113_1641.
- diphosphate(3-) + DNA <=> dTTP(3-) + DNA in the intracellular. deoxythymidine triphosphate:DNA deoxynucleotidyltransferase (DNA-directed) (EC 2.7.7.7), encoded by PSF113_0002 or PSF113_0036 or PSF113_1148 or PSF113_3628 or PSF113_4022 or PSF113_4141 or PSF113_4723 or PSF113_5117 or PSF113_5148 or PSF113_5409.
- H(+) + dTDP + ATP <=> dTTP(3-) + ADP in the intracellular. ATP:dTDP phosphotransferase (EC 2.7.4.6), encoded by PSF113_1019.
- H2O + CTP(3-) <=> H(+) + diphosphate(3-) + CMP in the intracellular. CTP diphosphohydrolase (diphosphate-forming) (EC 3.6.1.-, 3.6.1.19, 3.6.1.8), encoded by PSF113_4424.
- H(+) + UDP + ATP <=> UTP (3-) + ADP in the intracellular. ATP:UDP phosphotransferase (EC 2.7.4.6), encoded by PSF113_1019 or MetaCyc_GJXA_1035_MONOMER.
- 2 H(+) + CTP(3-) + ADP + L-glutamate + phosphate <=> UTP (3-) + H2O + ATP + L-glutamine zwitterion in the intracellular. UTP:L-glutamine amido-ligase (ADP-forming) (EC 6.3.4.2), encoded by PSF113_1151 or MetaCyc_GJXA_4541_MONOMER.
- H2O + 2 ATP + L-glutamine zwitterion + bicarbonate <=> 2 H(+) + carbamoyl phosphate(2-) + 2 ADP + L-glutamate + phosphate in the intracellular. hydrogen-carbonate:L-glutamine amido-ligase (ADP-forming, carbamate-phosphorylating) (EC 6.3.5.5), encoded by PSF113_0856 or PSF113_0857 or MetaCyc_GJXA_5105_MONOMER.
- H(+) + N-carbamoyl-L-aspartate(2-) + phosphate <=> carbamoyl phosphate(2-) + L-aspartate(1-) in the intracellular. carbamoyl-phosphate:L-aspartate carbamoyltransferase (EC 2.1.3.2), encoded by PSF113_5535.
- H(+) + H(+) + UDP + phosphate <=> UTP (3-) + H2O in the intracellular. UTP phosphohydrolase (EC 3.1.3.31, 3.1.3.8, 3.6.1.15, 3.6.1.28, 3.6.1.3, 3.6.1.39, 3.6.1.5, 3.6.1.6, 3.6.1.9, 3.6.3.44, 3.6.4.1, 3.6.4.12, 3.6.4.13, 3.6.4.2, 3.6.4.8, 3.6.4.9), no gene assigned.
- UDP + H2O <=> H(+) + UMP(2-) + phosphate in the intracellular. UDP phosphohydrolase (EC 3.1.3.31, 3.6.1.15, 3.6.1.22, 3.6.1.42, 3.6.1.5, 3.6.1.6, 3.6.1.9, 3.6.4.9), no gene assigned.
- H(+) + ADP + UMP(2-) <=> uridine + ATP in the intracellular. ATP:uridine 5'-phosphotransferase (EC 2.7.1.48), no gene assigned.
- uridine + phosphate <=> uracil + alpha-D-ribose 1-phosphate(2-) in the intracellular. Uridine:phosphate alpha-D-ribosyltransferase (EC 2.4.2.2, 2.4.2.3), no gene assigned.
- H(+) + (Z)-3-ureidoacrylate peracid + flavin mononucleotide <=> uracil + FMNH2 + dioxygen in the intracellular. uracil,FMNH2:oxygen oxidoreductase (uracil hydroxylating, ring-opening) (EC 1.14.99.46), encoded by PSF113_3451.
- H2O + pseudouridine 5'-phosphate(2-) <=> uracil + D-ribose 5-phosphate in the intracellular. uracil hydro-lyase (adding D-ribose 5-phosphate;pseudouridine-5'-phosphate-forming) (EC 3.2.-.-, 4.2.1.70), encoded by MetaCyc_GJXA_1929_MONOMER.
- H(+) + dTMP + ADP <=> ATP + thymidine in the intracellular. ATP:thymidine 5'-phosphotransferase (EC 2.7.1.21), no gene assigned.
- orotate + succinate(2-) <=> (S)-dihydroorotate + fumarate(2-) in the intracellular. (S)-dihydroorotate:fumarate oxidoreductase (EC 1.3.98.1), encoded by PSF113_4040.
- H2O + (S)-dihydroorotate <=> H(+) + N-carbamoyl-L-aspartate(2-) in the intracellular. (S)-dihydroorotate amidohydrolase (EC 3.5.2.3), encoded by PSF113_4565 or PSF113_5536.
- orotate + a quinol <=> a quinone + (S)-dihydroorotate in the intracellular. (S)-dihydroorotate:quinone oxidoreductase (EC 1.3.5.2), encoded by PSF113_4040.
- H(+) + NADH(2-) + orotate <=> (S)-dihydroorotate + NAD(+) in the intracellular. (S)-dihydroorotate:NAD+ oxidoreductase (EC 1.3.1.14, 1.3.3.2, 1.3.99.11), encoded by PSF113_4040.
- H2O + CMP <=> cytidine + phosphate in the intracellular. Cytidine-5'-monophosphate phosphohydrolase (EC 3.1.3.1, 3.1.3.2, 3.1.3.5), encoded by PSF113_1161 or PSF113_1690.
- H(+) + CMP + ADP <=> ATP + cytidine in the intracellular. ATP:cytidine 5'-phosphotransferase (EC 2.7.1.-, 2.7.1.48, 2.7.1.76), no gene assigned.
- H(+) + pseudouridine 5'-phosphate(2-) + ADP <=> ATP + pseudouridine in the intracellular. ATP:pseudouridine 5'-phosphotransferase (EC 2.7.1.83), no gene assigned.
- H(+) + CDP + ATP <=> CTP(3-) + ADP in the intracellular. ATP:CDP phosphotransferase (EC 2.7.4.3, 2.7.4.6), encoded by PSF113_1019 or MetaCyc_GJXA_1035_MONOMER.
- H2O + CTP(3-) <=> H(+) + CDP + phosphate in the intracellular. CTP phosphohydrolase (EC 3.1.3.2, 3.1.3.8, 3.1.4.16, 3.1.4.37, 3.6.1.15, 3.6.1.28, 3.6.1.3, 3.6.1.5, 3.6.1.6, 3.6.1.9, 3.6.3.44, 3.6.4.1, 3.6.4.12, 3.6.4.13, 3.6.4.2, 3.6.4.8, 3.6.4.9), no gene assigned.
- CDP + ADP <=> ATP + CMP in the intracellular. ATP:CMP phosphotransferase (EC 2.7.4.14, 2.7.4.25, 2.7.4.3), encoded by PSF113_1641 or MetaCyc_GJXA_1657_MONOMER.
- H2O + CDP <=> H(+) + CMP + phosphate in the intracellular. CDP phosphohydrolase (EC 3.1.3.2, 3.1.3.31, 3.1.4.16, 3.1.4.37, 3.6.1.15, 3.6.1.5, 3.6.1.6, 3.6.1.9, 3.6.4.9), no gene assigned.

Genes: PSF113_4450, PSF113_4498, MetaCyc_GJXA_5690_MONOMER, PSF113_1135, PSF113_1641, MetaCyc_GJXA_1657_MONOMER, PSF113_0856, PSF113_0857, MetaCyc_GJXA_5105_MONOMER, PSF113_5535, PSF113_4565, PSF113_5536, PSF113_4040, PSF113_5764, PSF113_0874, PSF113_5271, PSF113_5301, PSF113_5302, PSF113_5771, PSF113_1019, MetaCyc_GJXA_1035_MONOMER, PSF113_1219, PSF113_1151, MetaCyc_GJXA_4541_MONOMER, PSF113_4912, PSF113_5534, PSF113_1161, PSF113_1690, PSF113_2360, MetaCyc_GJXA_2381_MONOMER, PSF113_1872, MetaCyc_GJXA_1890_MONOMER, PSF113_2176, PSF113_4883, MetaCyc_GJXA_1477_MONOMER, MetaCyc_GJXA_2991_MONOMER, PSF113_3785, MetaCyc_GJXA_1236_MONOMER, PSF113_0002, PSF113_0036, PSF113_1148, PSF113_3628, PSF113_4022, PSF113_4141, PSF113_4723, PSF113_5117, PSF113_5148, PSF113_5409, PSF113_5761, PSF113_5547, PSF113_4142, PSF113_0243, MetaCyc_GJXA_714_MONOMER, MetaCyc_GJXA_4170_MONOMER, PSF113_4209, PSF113_4424, PSF113_3451, MetaCyc_GJXA_1929_MONOMER, MetaCyc_GJXA_2379_MONOMER, MetaCyc_GJXA_894_MONOMER